Path2Models BMID000000141624: Carbon fixation in photosynthetic organisms
Organism: Caldivirga maquilingensis (strain ATCC 700844 / DSM 13496 / JCM 10307 / IC-167)
19 reactions and 28 genes.
The model assigns no subsystems; reactions are grouped by the KEGG pathway of their KEGG reaction, so a group may be only a fragment of its pathway. Arrows are two-way because the pipeline did not curate directions.

- D-fructofuranose 1,6-bisphosphate(4-) ⇌ D-glyceraldehyde 3-phosphate + glycerone phosphate in the intracellular. D-fructose-1,6-bisphosphate D-glyceraldehyde-3-phosphate-lyase (glycerone-phosphate-forming) (EC 4.1.2.13), encoded by fbp or CMAQ_RS06470 or MetaCyc_GH9M_1290_MONOMER.
- glycerone phosphate ⇌ D-glyceraldehyde 3-phosphate in the intracellular. D-glyceraldehyde-3-phosphate aldose-ketose-isomerase (EC 5.3.1.1), encoded by tpiA or MetaCyc_GH9M_717_MONOMER.
- H(+) + NADH(2-) + 3-phosphonato-D-glyceroyl phosphate(4-) ⇌ D-glyceraldehyde 3-phosphate + NAD(+) + phosphate in the intracellular. D-glyceraldehyde-3-phosphate:NAD+ oxidoreductase (phosphorylating) (EC 1.2.1.12, 1.2.1.13, 1.2.1.59), encoded by CMAQ_RS09200.
- H(+) + 3-phosphonato-D-glyceroyl phosphate(4-) + NADPH ⇌ NADP(+) + D-glyceraldehyde 3-phosphate + phosphate in the intracellular. D-glyceraldehyde-3-phosphate:NADP+ oxidoreductase (phosphorylating) (EC 1.2.1.13, 1.2.1.59), encoded by CMAQ_RS09200 or MetaCyc_GH9M_1830_MONOMER.
- sedoheptulose 7-phosphate(2-) + D-glyceraldehyde 3-phosphate ⇌ D-xylulose 5-phosphate(2-) + D-ribose 5-phosphate in the intracellular. Sedoheptulose-7-phosphate:D-glyceraldehyde-3-phosphate glycolaldehyde transferase (EC 2.2.1.1), encoded by CMAQ_RS10545.
- D-ribulose 5-phosphate(2-) ⇌ D-ribose 5-phosphate in the intracellular. D-ribose-5-phosphate aldose-ketose-isomerase (EC 5.3.1.20, 5.3.1.6), encoded by rpiA or MetaCyc_GH9M_760_MONOMER.
- D-xylulose 5-phosphate(2-) + D-erythrose 4-phosphate(2-) ⇌ D-glyceraldehyde 3-phosphate + beta-D-fructofuranose 6-phosphate(2-) in the intracellular. D-Fructose 6-phosphate:D-glyceraldehyde-3-phosphate glycolaldehyde transferase (EC 2.2.1.1), encoded by CMAQ_RS10545.
- H2O + D-fructofuranose 1,6-bisphosphate(4-) ⇌ beta-D-fructofuranose 6-phosphate(2-) + phosphate in the intracellular. D-Fructose-1,6-bisphosphate 1-phosphohydrolase (EC 3.1.3.11), encoded by fbp or CMAQ_RS06475.
- H(+) + oxaloacetate + NADPH ⇌ NADP(+) + (S)-malate in the intracellular. (S)-malate:NADP+ oxidoreductase (EC 1.1.1.299, 1.1.1.82), encoded by CMAQ_RS08605 or MetaCyc_GH9M_1712_MONOMER.
- H(+) + NADH(2-) + oxaloacetate ⇌ NAD(+) + (S)-malate in the intracellular. (S)-malate:NAD+ oxidoreductase (EC 1.1.1.299, 1.1.1.37, 1.1.1.38), encoded by CMAQ_RS08605 or MetaCyc_GH9M_1661_MONOMER.
- NAD(+) + (S)-malate ⇌ NADH(2-) + CO(2) + pyruvate in the intracellular. (S)-malate:NAD+ oxidoreductase (decarboxylating) (EC 1.1.1.38, 1.1.1.39, 1.1.1.40, 4.1.1.3), encoded by CMAQ_RS01900 or MetaCyc_GH9M_1712_MONOMER or MetaCyc_GH9M_382_MONOMER.
- H(+) + oxaloacetate + phosphate ⇌ CO(2) + H2O + phosphoenolpyruvate in the intracellular. phosphate:oxaloacetate carboxy-lyase (adding phosphate;phosphoenolpyruvate-forming) (EC 4.1.1.31), encoded by ppcA or CMAQ_RS03640.
- CO(2) + ADP + phosphoenolpyruvate ⇌ ATP + oxaloacetate in the intracellular. ATP:oxaloacetate carboxy-lyase (transphosphorylating;phosphoenolpyruvate-forming) (EC 4.1.1.49), encoded by CMAQ_RS03640 or ppcA or MetaCyc_GH9M_1959_MONOMER.
- oxaloacetate + L-glutamate ⇌ 2-oxoglutarate + L-aspartate(1-) in the intracellular. L-Aspartate:2-oxoglutarate aminotransferase (EC 2.6.1.1), encoded by CMAQ_RS00655 or CMAQ_RS01655 or CMAQ_RS03275 or CMAQ_RS05565 or MetaCyc_GH9M_331_MONOMER.
- pyruvate + L-glutamate ⇌ 2-oxoglutarate + L-alanine zwitterion in the intracellular. L-Alanine:2-oxoglutarate aminotransferase (EC 2.6.1.2), encoded by CMAQ_RS00655 or CMAQ_RS01655 or CMAQ_RS03275 or CMAQ_RS05565.
- CO(2) + pyruvate + NADPH ⇌ NADP(+) + (S)-malate in the intracellular. (S)-Malate:NADP+ oxidoreductase(oxaloacetate-decarboxylating) (EC 1.1.1.38, 1.1.1.39, 1.1.1.40, 4.1.1.3), encoded by MetaCyc_GH9M_1712_MONOMER.
- pyruvate + ATP + phosphate ⇌ H(+) + diphosphate(3-) + AMP + phosphoenolpyruvate in the intracellular. ATP:pyruvate,phosphate phosphotransferase (EC 2.7.9.1), encoded by ppdK or MetaCyc_GH9M_511_MONOMER.
- D-erythrose 4-phosphate(2-) + glycerone phosphate ⇌ sedoheptulose 1,7-bisphosphate(4-) in the intracellular. Sedoheptulose 1,7-bisphosphate D-glyceraldehyde-3-phosphate-lyase (EC 4.1.2.-, 4.1.2.13), encoded by fbp or CMAQ_RS06470.
- 3-phosphonato-D-glyceroyl phosphate(4-) + ADP ⇌ 3-phospho-D-glycerate + ATP in the intracellular. ATP:3-phospho-D-glycerate 1-phosphotransferase (EC 2.7.2.3), encoded by CMAQ_RS09195 or MetaCyc_GH9M_1829_MONOMER.

Genes: fbp, CMAQ_RS06470, MetaCyc_GH9M_1290_MONOMER, tpiA, MetaCyc_GH9M_717_MONOMER, CMAQ_RS06475, CMAQ_RS09195, MetaCyc_GH9M_1829_MONOMER, CMAQ_RS09200, MetaCyc_GH9M_1830_MONOMER, CMAQ_RS08605, MetaCyc_GH9M_1661_MONOMER, CMAQ_RS10545, rpiA, MetaCyc_GH9M_760_MONOMER, CMAQ_RS00655, CMAQ_RS01655, CMAQ_RS03275, CMAQ_RS05565, MetaCyc_GH9M_331_MONOMER, ppcA, CMAQ_RS03640, ppdK, MetaCyc_GH9M_511_MONOMER, CMAQ_RS01900, MetaCyc_GH9M_1712_MONOMER, MetaCyc_GH9M_382_MONOMER, MetaCyc_GH9M_1959_MONOMER